Lactobacillus delbrueckii subsp. lactis strain CNRZ327 (Tjmoutinho/Lactobacillus): Fatty acid biosynthesis
Organism: Lactobacillus delbrueckii subsp. lactis
19 reactions and 5 genes.
The model file names no subsystems; reactions are grouped by the subsystem or pathway that their identifiers have in BiGG, VMH, KEGG or MetaCyc, so a group may be only a fragment of its pathway.

- NADH + 2 H+ + (2E)-Dodecenoyl-[acp] → NAD + Dodecanoyl-ACP in the cytosol. Dodecanoyl-[acyl-carrier protein]:malonyl-CoA C-acyltransferase(decarboxylating, oxoacyl- and enoyl-reducing) (EC 1.3.1.9, 2.3.1.86), encoded by 29397_._12_._peg_._1031.
- Dodecanoyl-ACP + Malonyl-acyl-carrierprotein- → CO2 + 3-oxotetradecanoyl-acp + ACP in the cytosol. dodecanoyl-[acyl-carrier-protein]:malonyl-[acyl-carrier-protein] C-acyltransferase (decarboxylating) (EC 2.3.1.179, 2.3.1.180, 2.3.1.41), encoded by 29397_._12_._peg_._1019 and 29397_._12_._peg_._1024.
- CoA + H+ + hexadecanoyl-acp ⇌ Palmitoyl-CoA + ACP in the cytosol. [Acyl-carrier-protein] acetyltransferase, encoded by 29397_._12_._peg_._1022.
- H+ + Malonyl-CoA + ACP ⇌ CoA + Malonyl-acyl-carrierprotein- in the cytosol. Malonyl-CoA:[acyl-carrier-protein] S-malonyltransferase (EC 2.3.1.39, 2.3.1.85, 2.3.1.86), encoded by 29397_._12_._peg_._1022.
- Butyryl-ACP + Malonyl-acyl-carrierprotein- → CO2 + 3-Oxohexanoyl-[acp] + ACP in the cytosol. butyryl-[acyl-carrier protein]:malonyl-[acyl-carrier-protein] C-acyltransferase (decarboxylating) (EC 2.3.1.179, 2.3.1.180, 2.3.1.41), encoded by 29397_._12_._peg_._1019 and 29397_._12_._peg_._1024.
- Acetyl-CoA + ACP ⇌ CoA + Acetyl-ACP in the cytosol. acetyl-CoA:[acyl-carrier-protein] S-acetyltransferase (EC 2.3.1.179, 2.3.1.180, 2.3.1.38), encoded by 29397_._12_._peg_._1019 and 29397_._12_._peg_._1024.
- Malonyl-acyl-carrierprotein- + Acetyl-ACP → CO2 + Acetoacetyl-ACP + ACP in the cytosol. Acyl-[acyl-carrier-protein]:malonyl-[acyl-carrier-protein] C-acyltransferase (decarboxylating) (EC 2.3.1.179, 2.3.1.180, 2.3.1.41), encoded by 29397_._12_._peg_._1019 and 29397_._12_._peg_._1024.
- H+ + Hexanoyl-ACP + Malonyl-acyl-carrierprotein- → CO2 + 3-oxooctanoyl-acp + ACP in the cytosol. hexanoyl-[acyl-carrier protein]:malonyl-[acyl-carrier-protein] C-acyltransferase (decarboxylating) (EC 2.3.1.179, 2.3.1.180, 2.3.1.41), encoded by 29397_._12_._peg_._1019 and 29397_._12_._peg_._1024.
- Decanoyl-ACP + Malonyl-acyl-carrierprotein- → CO2 + 3-oxododecanoyl-acp + ACP in the cytosol. Decanoyl-[acyl-carrier protein]:malonyl-[acyl-carrier-protein] C-acyltransferase (decarboxylating) (EC 2.3.1.179, 2.3.1.180, 2.3.1.41), encoded by 29397_._12_._peg_._1019 and 29397_._12_._peg_._1024.
- Myristoyl-ACP + Malonyl-acyl-carrierprotein- → CO2 + 3-oxohexadecanoyl-acp + ACP in the cytosol. Tetradecanoyl-[acyl-carrier protein]:malonyl-[acyl-carrier-protein] C-acyltransferase (decarboxylating) (EC 2.3.1.179, 2.3.1.180, 2.3.1.41), encoded by 29397_._12_._peg_._1019 and 29397_._12_._peg_._1024.
- Octanoyl-ACP + Malonyl-acyl-carrierprotein- → CO2 + 3-oxodecanoyl-acp + ACP in the cytosol. Octanoyl-[acyl-carrier protein]:malonyl-[acyl-carrier-protein] C-acyltransferase (decarboxylating) (EC 2.3.1.179, 2.3.1.180, 2.3.1.41), encoded by 29397_._12_._peg_._1019 and 29397_._12_._peg_._1024.
- NADH + 2 H+ + (2E)-Decenoyl-[acp] → NAD + Decanoyl-ACP in the cytosol. Decanoyl-[acyl-carrier protein]:malonyl-CoA C-acyltransferase(decarboxylating, oxoacyl- and enoyl-reducing) (EC 1.3.1.9, 2.3.1.86), encoded by 29397_._12_._peg_._1031.
- NADH + 2 H+ + But-2-enoyl-[acyl-carrier protein] → NAD + Butyryl-ACP in the cytosol. Butyryl-[acyl-carrier protein]:malonyl-CoA C-acyltransferase(decarboxylating, oxoacyl- and enoyl-reducing) (EC 1.3.1.9, 2.3.1.86), encoded by 29397_._12_._peg_._1031.
- NADH + H+ + (2E)-Octadecenoyl-[acp] ⇌ NAD + Stearoyl-[acyl-carrier protein] in the cytosol. rxn07579 (EC 1.3.1.-, 1.3.1.9), encoded by 29397_._12_._peg_._1031.
- NADH + H+ + (2E)-Octenoyl-[acp] → NAD + Octanoyl-ACP in the cytosol. Octanoyl-[acyl-carrier protein]:malonyl-CoA C-acyltransferase(decarboxylating, oxoacyl- and enoyl-reducing) (EC 1.3.1.9, 2.3.1.86), encoded by 29397_._12_._peg_._1031.
- ATP + CoA + Palmitate → PPi + AMP + H+ + Palmitoyl-CoA in the cytosol. Palmitate:CoA ligase (AMP-forming) (EC 6.2.1.3), encoded by 29397_._12_._peg_._593.
- NADH + H+ + (2E)-Hexadecenoyl-[acp] → NAD + hexadecanoyl-acp in the cytosol. Hexadecanoyl-[acyl-carrier protein]:malonyl-CoA C-acyltransferase(decarboxylating, oxoacyl- and enoyl-reducing) (EC 1.3.1.9, 2.3.1.86), encoded by 29397_._12_._peg_._1031.
- NADH + 2 H+ + (2E)-Tetradecenoyl-[acp] → NAD + Myristoyl-ACP in the cytosol. Tetradecanoyl-[acyl-carrier protein]:malonyl-CoA C-acyltransferase(decarboxylating, oxoacyl- and enoyl-reducing) (EC 1.3.1.9, 2.3.1.86), encoded by 29397_._12_._peg_._1031.
- NADH + H+ + (2E)-Hexenoyl-[acp] → NAD + Hexanoyl-ACP in the cytosol. Hexanoyl-[acyl-carrier protein]:malonyl-CoA C-acyltransferase(decarboxylating, oxoacyl- and enoyl-reducing) (EC 1.3.1.9, 2.3.1.86), encoded by 29397_._12_._peg_._1031.